One subsystem of output_orthofinder_from_IAI1 (PaulineGHG/aucomana), a genome-scale metabolic model of an organism or community that the file does not name: 3 reactions and 2 genes.

1. cob(I)alamin adenolsyltransferase/cobinamide ATP-dependent adenolsyltransferase
   cob(I)alamin-[corrinoid adenosyltranferase] + ATP => adenosylcob(III)alamin-[corrinoid adenosyltranferase] + triphosphate  (cytosol)
   Genes: LF82_0253

2. cob(I)alamin adenolsyltransferase/cobinamide ATP-dependent adenolsyltransferase
   adenosylcob(III)alamin-[corrinoid adenosyltranferase] => adenosylcobalamin + a  (cytosol)
   Genes: LF82_0253

3. cob(I)alamin adenolsyltransferase/cobinamide ATP-dependent adenolsyltransferase
   cob(II)alamin + a => cob(II)alamin-[corrinoid adenosyltranferase]  (cytosol)
   Genes: (LF82_0253) or (LF82_0596)

Genes: LF82_0253, LF82_0596

Subsystem: adenosylcobalamin salvage from cobalamin